Arnold2014_fum2_Cold_Loopless_Cyclic_Nmin (HAHerrmann/FluxSamplingCol0Fum2): glutamine synthesis
Organism: Arabidopsis thaliana
3 reactions and 7 genes.

reaction | equation | compartment | EC | gene rule | PMID
Gln synthetase | ATP + Glutamate + Ammonia -> Glutamine + Orthophosphate + ADP + H+, proton | cytosol | 6.3.1.2 | 8*(GSR 1 or GLN1.3 or GLN1;4 or GSR2) | - Closed in the default model.
Gln synthetase | Ammonia + Glutamate + ATP -> Orthophosphate + Glutamine + H+, proton + ADP | chloroplast | 6.3.1.2 | 8*(GLN1.3 or GLN1;5 or GS2) | -
Gln synthetase | ATP + Glutamate + Ammonia -> H+, proton + ADP + Orthophosphate + Glutamine | mitochondrion | 6.3.1.2 | 8*(GS2) | - Closed in the default model.